Butanoate metabolism in Vreelandella boliviensis LC1
Subsystem of iAL1080 - Vreelandella boliviensis LC1 genome-scale metabolic model (liandut/iAL1080_ModelQCer), a genome-scale metabolic model of Vreelandella boliviensis LC1. It holds 12 reactions and 9 genes.
The model file names no subsystems; reactions are grouped by the subsystem or pathway that their identifiers have in BiGG, VMH, KEGG or MetaCyc, so a group may be only a fragment of its pathway.

1. 3-HYDROXYBUTYRATE-DEHYDROGENASE-RXN (BDH), EC 1.1.1.30
   (R)-3-Hydroxybutanoate + NAD+ <-> Acetoacetate + H+ + NADH  (cytosol)
   Genes: EHJ91702_1
   Rhea 20521, 20522; KEGG R01361; MetaNetX MNXR96232

2. R R  butanediol dehydrogenase (BTDD_RR), EC 1.1.1.4
   R R 2 3 Butanediol + NAD+ <-> R Acetoin + H+ + NADH  (cytosol)
   MetaNetX MNXR96327

3. Acetoin dehydrogenase (ACTD), EC 1.1.1.303, 1.1.99.21
   R Acetoin + NAD+ -> Diacetyl + H+ + NADH  (cytosol)
   Genes: EHJ93212_1 or EHJ94103_1
   Rhea 22900, 22901; KEGG R02855, R02343; MetaNetX MNXR95419

4. ACTD_1, EC 1.1.1.36, 1.1.1.303
   Diacetyl + H+ + NADH -> R Acetoin + NAD+  (cytosol)
   Genes: EHJ93844_1
   Rhea 22900; KEGG R02855, R02343; MetaNetX MNXR95419

5. Acetoin dehydrogenase (ACTDa), EC 1.1.99.21
   R Acetoin + NADP+ -> Diacetyl + H+ + NADPH  (cytosol)
   Genes: EHJ93212_1
   KEGG R02856; MetaNetX MNXR95421

6. SAOR, EC 1.1.1.36
   Diacetyl + H+ + NADH -> S-acetoin + NAD+  (cytosol)
   Genes: EHJ93844_1

7. ARSR
   R Acetoin <-> S-acetoin  (cytosol)
   MetaNetX MNXR195383

8. Butanol synthase (BTS), EC 1.1.1.-, 1.1.1.313
   Butanal + H+ + NADH -> 1-Butanol + NAD+  (cytosol)
   Genes: EHJ93462_1 or EHJ93856_1
   Rhea 33199, 33200; KEGG R03544; MetaNetX MNXR95728

9. Butanol synthase (NADPH) (BTS_nadph), EC 1.1.1.-, 1.1.1.1, 1.1.1.188, 1.1.1.2, 1.1.1.21
   Butanal + H+ + NADPH -> 1-Butanol + NADP+  (cytosol)
   Rhea 64711, 64708; KEGG R03545; MetaNetX MNXR95729

10. 3-Hydroxybutanoyl-CoA:NADP+ oxidoreductase (HBCO_nadp), EC 1.1.1.157, 1.1.1.35
   Acetoacetyl-CoA + H+ + NADPH <-> (S)-3-Hydroxybutanoyl-CoA + NADP+  (cytosol)
   Genes: EHJ93247_1
   Rhea 16197, 16198; KEGG R01976; MetaNetX MNXR100565

11. HCO3 equilibration reaction (HCO3E), EC 4.2.1.1
   CO2 + H2O <-> H+ + Bicarbonate  (cytosol)
   Genes: EHJ91750_1 (can also be spontaneous)
   Rhea 10748, 10749; KEGG R00132, R10092; MetaNetX MNXR100482

12. HMGL_2, EC 3.1.2.4
   Hydroxymethylglutaryl CoA -> Acetoacetate + Acetyl-CoA  (cytosol)
   Genes: EHJ91463_1

Genes: EHJ93212_1, EHJ94103_1, EHJ93844_1, EHJ91702_1, EHJ93462_1, EHJ93856_1, EHJ93247_1, EHJ91750_1, EHJ91463_1